Starch and sucrose metabolism in Lacticaseibacillus manihotivorans DSM 13343 = JCM 12514
Subsystem of Lactobacillus manihotivorans DSM 13343 = JCM 12514 (Tjmoutinho/Lactobacillus), a genome-scale metabolic model of Lacticaseibacillus manihotivorans DSM 13343 = JCM 12514. It holds 12 reactions and 30 genes.
The model file names no subsystems; reactions are grouped by the subsystem or pathway that their identifiers have in BiGG, VMH, KEGG or MetaCyc, so a group may be only a fragment of its pathway.

1. alpha,alpha-Trehalose:orthophosphate beta-D-glucosyltransferase (rxn01966_c), EC 2.4.1.64
   Phosphate + TRHL <=> D-Glucose + beta-D-Glucose 1-phosphate  (cytosol)
   Genes: (1423769_._3_._peg_._2917 or 1423769_._3_._peg_._2918 or 1423769_._3_._peg_._4489) and 1423769_._3_._peg_._4489

2. Maltose:phosphate 1-beta-D-glucosyltransferase (rxn01132_c), EC 2.4.1.8
   Phosphate + Maltose <=> D-Glucose + beta-D-Glucose 1-phosphate  (cytosol)
   Genes: (1423769_._3_._peg_._2917 or 1423769_._3_._peg_._2918 or 1423769_._3_._peg_._4489) and 1423769_._3_._peg_._4489

3. alpha,alpha-Trehalose-6-phosphate phosphoglucohydrolase (rxn00606_c), EC 3.2.1.122, 3.2.1.93
   H2O + Trehalose 6-phosphate <=> D-Glucose + D-glucose-6-phosphate  (cytosol)
   Genes: 1423769_._3_._peg_._444 or 1423769_._3_._peg_._445

4. Maltodextrin glucosidase (maltotriose) (rxn05746_c), EC 2.4.1.8, 3.2.1.20
   H2O + Amylotriose <=> D-Glucose + Maltose  (cytosol)
   Genes: 1423769_._3_._peg_._2232 or 1423769_._3_._peg_._2233 or 1423769_._3_._peg_._2494 or 1423769_._3_._peg_._2495 or 1423769_._3_._peg_._2497 or 1423769_._3_._peg_._2923 or 1423769_._3_._peg_._2925

5. maltose glucohydrolase (rxn00022_c), EC 3.2.1.20
   H2O + Maltose => 2 D-Glucose  (cytosol)
   Genes: (1423769_._3_._peg_._2232 or 1423769_._3_._peg_._2233 or 1423769_._3_._peg_._2494 or 1423769_._3_._peg_._2495 or 1423769_._3_._peg_._2497 or 1423769_._3_._peg_._2923 or 1423769_._3_._peg_._2925) or 1423769_._3_._peg_._2496 or 1423769_._3_._peg_._3807

6. beta-D-Glucose 1-phosphate 1,6-phosphomutase (rxn01967_c), EC 5.4.2.6
   beta-D-Glucose 1-phosphate <=> beta-D-Glucose 6-phosphate  (cytosol)
   Genes: 1423769_._3_._peg_._2916 or 1423769_._3_._peg_._2916

7. cellobiose glucohydrolase (rxn00020_c), EC 3.2.1.21
   H2O + CELB => 2 beta-D-Glucose  (cytosol)
   Genes: 1423769_._3_._peg_._1902

8. Maltose-6'-phosphate 6-phosphoglucohydrolase (rxn00607_c), EC 3.2.1.122
   H2O + maltose-6-phosphate => D-Glucose + D-glucose-6-phosphate  (cytosol)
   Genes: 1423769_._3_._peg_._2500 or 1423769_._3_._peg_._2501 or 1423769_._3_._peg_._4235 or 1423769_._3_._peg_._4236 or 1423769_._3_._peg_._4427

9. cellobiose glucohydrolase (rxn00222_c), EC 3.2.1.21, 3.2.1.74
   H2O + CELB => 2 D-Glucose  (cytosol)
   Genes: 1423769_._3_._peg_._1902

10. sucrose:phosphate alpha-D-glucosyltransferase (rxn00577_c), EC 2.4.1.7
   Phosphate + Sucrose <=> D-Fructose + Glucose-1-phosphate  (cytosol)
   Genes: 1423769_._3_._peg_._4660 or 1423769_._3_._peg_._5104 or 1423769_._3_._peg_._5147

11. ATP:alpha-D-glucose-1-phosphate adenylyltransferase (rxn00695_c), EC 2.7.7.27
   ATP + Glucose-1-phosphate <=> PPi + ADPglucose  (cytosol)
   Genes: (1423769_._3_._peg_._4055 or 1423769_._3_._peg_._4056) and (1423769_._3_._peg_._4057 or 1423769_._3_._peg_._4058)

12. 3-phospho-D-glyceroyl-phosphate:alpha-D-glucose-1-phosphate 6-phosphotransferase (rxn01215_c), EC 2.7.1.106
   H+ + Glucose-1-phosphate + 1,3-Bisphospho-D-glycerate <=> 3-Phosphoglycerate + alpha-D-glucose-1,6-biphosphate  (cytosol)
   Genes: 1423769_._3_._peg_._1365 or 1423769_._3_._peg_._1366